Path2Models BMID000000142826: beta-Alanine metabolism
Organism: Enterococcus faecalis (strain 62)
3 reactions and 3 genes.
The model assigns no subsystems; reactions are grouped by the KEGG pathway of their KEGG reaction, so a group may be only a fragment of its pathway. Arrows are two-way because the pipeline did not curate directions.

1. 5,6-Dihydrouracil amidohydrolase (MNXR1580_i), EC 3.5.2.2
   H2O + 5,6-dihydrouracil <-> H(+) + N-carbamoyl-beta-alaninate  (intracellular)
   Genes: EF62_2749

2. (R)-Pantoate:beta-alanine ligase (AMP-forming) (MNXR4088_i), EC 6.3.2.1
   H(+) + diphosphate(3-) + AMP + (R)-pantothenate <-> beta-alanine zwitterion + ATP + (R)-pantoate  (intracellular)
   Genes: EF62_2224

3. L-aspartate 1-carboxy-lyase (beta-alanine-forming) (MNXR855_i), EC 4.1.1.11, 4.1.1.15
   H(+) + L-aspartate(1-) <-> CO(2) + beta-alanine zwitterion  (intracellular)
   Genes: EF62_2223

Genes: EF62_2749, EF62_2224, EF62_2223